AGORA2 Staphylococcus aureus M1093: Glutamate metabolism
Organism: Staphylococcus aureus M1093
7 reactions and 10 genes.

reaction | equation | compartment | EC | gene rule | PMID
P5CD: 1-pyrroline-5-carboxylate dehydrogenase | 1-Pyrroline-5-carboxylate + 2 H2O + NAD+ → L-glutamate + H+ + NADH | cytosol | 1.5.1.12 | U5O_RS14835 | -
GLNS: Glutamine Synthetase | ATP + L-glutamate + Ammonium → ADP + L-glutamine + H+ + phosphate | cytosol | 6.3.1.2 | 1158467.3.1004_18.peg | -
GLUOX: L-Glutamate:NADP+ oxidoreductase (transaminating) | 2 L-glutamate + NADP+ ⇌ 2-Oxoglutarate + L-glutamine + H+ + NADPH | cytosol | 1.4.1.13 | (U5O_RS17050 or U5O_RS17045) and U5O_RS04815 | -
ALATA_D: D-alanine transaminase | 2-Oxoglutarate + D-alanine ⇌ D-Glutamate + Pyruvate | cytosol | 2.6.1.21 | U5O_RS11115 | -
GLUR: glutamate racemase | D-Glutamate ⇌ L-glutamate | cytosol | 5.1.1.3 | 1158467.3.841.peg | -
GLUSx: glutamate synthase (NADH2) | 2-Oxoglutarate + L-glutamine + H+ + NADH → 2 L-glutamate + NAD+ | cytosol | 1.4.1.13 | 1158467.3.177_1.peg or 1158467.3.178_1.peg or 1158467.3.179_2.peg | -
PUTA3: 1-pyrroline-5-carboxylate dehydrogenase | L-Glutamate 5-semialdehyde + H2O + NAD+ → L-glutamate + 2 H+ + NADH | cytosol | 1.5.1.12 | U5O_RS14835 | -

Genes: U5O_RS11115, 1158467.3.1004_18.peg, U5O_RS17050, U5O_RS17045, U5O_RS04815, 1158467.3.841.peg, 1158467.3.177_1.peg, 1158467.3.178_1.peg, 1158467.3.179_2.peg, U5O_RS14835